Pathway: Nucleotide metabolism - Winmispira thermophila DSM 6578
KEGG pathway stq01232
Organism: Winmispira thermophila DSM 6578 (Prokaryotes > Bacteria > Spirochaetota > Winmispira)
Genes are placed on KEGG's reference pathway by orthology. The organism may not use every step.
Class: Pathway map

## Pyrimidine ribonucleotide biosynthesis, UMP => UDP/UTP,CDP/CTP (module M00052, complete in this genome)
1. UMP <=> UDP. ATP + UMP <=> ADP + UDP (R00158, EC 2.7.4.22). Catalysed by uridylate kinase: Spith_2173.
2. UDP <=> UTP. ATP + UDP <=> ADP + UTP (R00156, EC 2.7.4.6). Catalysed by nucleoside-diphosphate kinase: Spith_1804.
3. UTP => CTP. ATP + UTP + Ammonia <=> ADP + Orthophosphate + CTP (R00571, EC 6.3.4.2). Catalysed by CTP synthase: Spith_2236. Alternatively: ATP + UTP + L-Glutamine + H2O <=> ADP + Orthophosphate + CTP + L-Glutamate (R00573, EC 6.3.4.2). Catalysed by CTP synthase: Spith_2236.
4. CTP <=> CDP. ATP + CDP <=> ADP + CTP (R00570, EC 2.7.4.6). Catalysed by nucleoside-diphosphate kinase: Spith_1804.

## Adenine ribonucleotide biosynthesis, IMP => ADP,ATP (module M00049, complete in this genome)
1. IMP => N6-(1,2-Dicarboxyethyl)-AMP. GTP + IMP + L-Aspartate <=> GDP + Orthophosphate + N6-(1,2-Dicarboxyethyl)-AMP (R01135, EC 6.3.4.4). Catalysed by adenylosuccinate synthase: Spith_1027.
2. N6-(1,2-Dicarboxyethyl)-AMP => AMP. N6-(1,2-Dicarboxyethyl)-AMP <=> Fumarate + AMP (R01083, EC 4.3.2.2). Catalysed by adenylosuccinate lyase: Spith_1025.
3. AMP <=> ADP. ATP + AMP <=> 2 ADP (R00127, EC 2.7.4.3). Catalysed by adenylate kinase: Spith_0903.
4. ADP <=> ATP. ATP + NDP <=> ADP + Nucleoside triphosphate (R00331, EC 2.7.4.6). Catalysed by nucleoside-diphosphate kinase: Spith_1804.

## Deoxyribonucleotide biosynthesis, ADP/GDP/CDP/UDP => dATP/dGTP/dCTP/dUTP (module M00053, partly present)
1. ADP => dADP. dADP + Thioredoxin disulfide + H2O <=> Thioredoxin + ADP (R02017, EC 1.17.4.1). Catalysed by ribonucleoside-diphosphate reductase alpha chain: Spith_0218.
2. dADP <=> dATP. ATP + dADP <=> ADP + dATP (R01137, EC 2.7.4.6). Catalysed by nucleoside-diphosphate kinase: Spith_1804.
3. New starting compound: GDP => dGDP. dGDP + Thioredoxin disulfide + H2O <=> GDP + Thioredoxin (R02019, EC 1.17.4.1). Catalysed by ribonucleoside-diphosphate reductase alpha chain: Spith_0218.
4. dGDP <=> dGTP. ATP + dGDP <=> ADP + dGTP (R01857, EC 2.7.4.6). Catalysed by nucleoside-diphosphate kinase: Spith_1804.
5. New starting compound: CDP => dCDP. dCDP + Thioredoxin disulfide + H2O <=> Thioredoxin + CDP (R02024, EC 1.17.4.1). Catalysed by ribonucleoside-diphosphate reductase alpha chain: Spith_0218.
6. dCDP <=> dCTP. ATP + dCDP <=> ADP + dCTP (R02326, EC 2.7.4.6). Catalysed by nucleoside-diphosphate kinase: Spith_1804.
7. New starting compound: UDP <=> dUDP. dUDP + Thioredoxin disulfide + H2O <=> Thioredoxin + UDP (R02018, EC 1.17.4.1). Catalysed by ribonucleoside-diphosphate reductase alpha chain: Spith_0218.
8. dUDP <=> dUTP. ATP + dUDP <=> ADP + dUTP (R02331, EC 2.7.4.6). Catalysed by nucleoside-diphosphate kinase: Spith_1804.

## Pyrimidine deoxyribonucleotide biosynthesis, UDP => dTTP (module M00938, partly present)
1. UDP <=> dUDP. Reaction R02018 (Spith_0218), as in step 7 of module M00053.
2. dUDP <=> dUTP. Reaction R02331 (Spith_1804), as in step 8 of module M00053.
3. dUTP => dUMP. Reaction R02100. No gene is listed for this step.
4. dUMP => dTMP. 5,10-Methylenetetrahydrofolate + dUMP + NADPH + H+ <=> Tetrahydrofolate + dTMP + NADP+ (R06613, EC 2.1.1.148). Catalysed by thymidylate synthase (FAD): Spith_2253.
5. dTMP => dTDP. ATP + dTMP <=> ADP + dTDP (R02094, EC 2.7.4.9). Catalysed by dTMP kinase: Spith_1157.
6. dTDP <=> dTTP. ATP + dTDP <=> ADP + dTTP (R02093, EC 2.7.4.6). Catalysed by nucleoside-diphosphate kinase: Spith_1804.

## Adenine ribonucleotide degradation, AMP => Urate (module M00958, partly present)
1. AMP => IMP. Reaction R00181. No gene is listed for this step.
2. IMP => Inosine. IMP + H2O <=> Inosine + Orthophosphate (R01126, EC 3.1.3.5). Catalysed by 5'/3'-nucleotidase: Spith_0891.
3. From the substrate of step 1: AMP => Adenosine. AMP + H2O <=> Adenosine + Orthophosphate (R00183, EC 3.1.3.5). Catalysed by 5'/3'-nucleotidase: Spith_0891.
4. Adenosine => Inosine. Adenosine + H2O <=> Inosine + Ammonia (R01560, EC 3.5.4.4). Catalysed by adenosine deaminase: Spith_2294; purine-nucleoside/S-methyl-5'-thioadenosine phosphorylase / adenosine deaminase: Spith_1047.
5. Inosine <=> Hypoxanthine. Inosine + Orthophosphate <=> Hypoxanthine + alpha-D-Ribose 1-phosphate (R01863, EC 2.4.2.1). Catalysed by purine-nucleoside phosphorylase: Spith_2268; purine-nucleoside/S-methyl-5'-thioadenosine phosphorylase / adenosine deaminase: Spith_1047.
6. Hypoxanthine => Xanthine. Hypoxanthine + NAD+ + H2O <=> Xanthine + NADH + H+ (R01768, EC 1.17.1.4). Catalysed by xanthine dehydrogenase FAD-binding subunit: Spith_1360.
7. Xanthine => Urate. Xanthine + NAD+ + H2O <=> Urate + NADH + H+ (R02103, EC 1.17.1.4). Catalysed by xanthine dehydrogenase FAD-binding subunit: Spith_1360.

## Guanine ribonucleotide biosynthesis, IMP => GDP,GTP (module M00050, partly present)
1. IMP => Xanthosine 5'-phosphate. IMP + NAD+ + H2O <=> Xanthosine 5'-phosphate + NADH + H+ (R01130, EC 1.1.1.205). Catalysed by IMP dehydrogenase: Spith_1026.
2. Xanthosine 5'-phosphate => GMP. ATP + Xanthosine 5'-phosphate + Ammonia <=> AMP + Diphosphate + GMP (R01230, EC 6.3.5.2). Catalysed by GMP synthase (glutamine-hydrolysing): Spith_1028. Alternatively: ATP + Xanthosine 5'-phosphate + L-Glutamine + H2O <=> AMP + Diphosphate + GMP + L-Glutamate (R01231, EC 6.3.5.2). Catalysed by GMP synthase (glutamine-hydrolysing): Spith_1028.
3. GMP <=> GDP. Reaction R00332. No gene is listed for this step.
4. GDP <=> GTP. ATP + GDP <=> ADP + GTP (R00330, EC 2.7.4.6). Catalysed by nucleoside-diphosphate kinase: Spith_1804.

## Guanine ribonucleotide degradation, GMP => Urate (module M00959, partly present)
1. GMP => Guanosine. GMP + H2O <=> Guanosine + Orthophosphate (R01227, EC 3.1.3.5). Catalysed by 5'/3'-nucleotidase: Spith_0891.
2. Guanosine <=> Guanine. Guanosine + Orthophosphate <=> Guanine + alpha-D-Ribose 1-phosphate (R02147, EC 2.4.2.1). Catalysed by purine-nucleoside phosphorylase: Spith_2268; purine-nucleoside/S-methyl-5'-thioadenosine phosphorylase / adenosine deaminase: Spith_1047.
3. Guanine => Xanthine. Reaction R01676. No gene is listed for this step.
4. Xanthine => Urate. Reaction R02103 (Spith_1360), as in step 7 of module M00958.

## Further reactions
- Adenine <=> AMP. AMP + Diphosphate <=> Adenine + 5-Phospho-alpha-D-ribose 1-diphosphate (R00190, EC 2.4.2.7). Catalysed by adenine phosphoribosyltransferase: Spith_1423.
- dGTP => Deoxyguanosine. dGTP + H2O <=> Deoxyguanosine + Triphosphate (R01856, EC 3.1.5.1). Catalysed by dGTPase: Spith_1547.
- dGMP => Deoxyguanosine. dGMP + H2O <=> Deoxyguanosine + Orthophosphate (R01968, EC 3.1.3.5). Catalysed by 5'/3'-nucleotidase: Spith_0891.
- Deoxyguanosine <=> Guanine. Deoxyguanosine + Orthophosphate <=> Guanine + 2-Deoxy-D-ribose 1-phosphate (R01969, EC 2.4.2.1). Catalysed by purine-nucleoside phosphorylase: Spith_2268.
- UMP => Uridine. UMP + H2O <=> Uridine + Orthophosphate (R00963, EC 3.1.3.5). Catalysed by 5'/3'-nucleotidase: Spith_0891.
- Uridine => UMP. ATP + Uridine <=> ADP + UMP (R00964, EC 2.7.1.48). Catalysed by uridine kinase: Spith_1239.
- Uridine => UMP. GTP + Uridine <=> GDP + UMP (R00968, EC 2.7.1.48). Catalysed by uridine kinase: Spith_1239.
- CMP => Cytidine. CMP + H2O <=> Cytidine + Orthophosphate (R00511, EC 3.1.3.5). Catalysed by 5'/3'-nucleotidase: Spith_0891.
- Cytidine => CMP. ATP + Cytidine <=> ADP + CMP (R00513, EC 2.7.1.48). Catalysed by uridine kinase: Spith_1239.
- CMP <=> CDP. ATP + CMP <=> ADP + CDP (R00512, EC 2.7.4.25). Catalysed by CMP/dCMP kinase: Spith_1260.
- Cytidine => CMP. GTP + Cytidine <=> GDP + CMP (R00517, EC 2.7.1.48). Catalysed by uridine kinase: Spith_1239.
- Cytidine => Uridine. Cytidine + H2O <=> Uridine + Ammonia (R01878, EC 3.5.4.5). Catalysed by cytidine deaminase: Spith_0774, Spith_0910.
- dUMP => dUDP. ATP + dUMP <=> ADP + dUDP (R02098, EC 2.7.4.9). Catalysed by dTMP kinase: Spith_1157.
- dUMP => Deoxyuridine. dUMP + H2O <=> Deoxyuridine + Orthophosphate (R02102, EC 3.1.3.5). Catalysed by 5'/3'-nucleotidase: Spith_0891.
- dCMP => Deoxycytidine. dCMP + H2O <=> Deoxycytidine + Orthophosphate (R01664, EC 3.1.3.5). Catalysed by 5'/3'-nucleotidase: Spith_0891.
- dCMP <=> dCDP. ATP + dCMP <=> ADP + dCDP (R01665, EC 2.7.4.25). Catalysed by CMP/dCMP kinase: Spith_1260.
- Deoxycytidine => Deoxyuridine. Deoxycytidine + H2O <=> Deoxyuridine + Ammonia (R02485, EC 3.5.4.5). Catalysed by cytidine deaminase: Spith_0774, Spith_0910.
- dCTP => dUTP. dCTP + H2O <=> dUTP + Ammonia (R02325, EC 3.5.4.13). Catalysed by dCTP deaminase: Spith_2180.
- dTMP => Thymidine. dTMP + H2O <=> Thymidine + Orthophosphate (R01569, EC 3.1.3.5). Catalysed by 5'/3'-nucleotidase: Spith_0891.
- dTTP => dTMP. dTTP + H2O <=> dTMP + Diphosphate (R11323, EC 3.6.1.-). Catalysed by nucleoside triphosphate pyrophosphatase: Spith_0852.
- Adenosine <=> Adenine. Adenosine + Orthophosphate <=> Adenine + alpha-D-Ribose 1-phosphate (R01561, EC 2.4.2.1). Catalysed by purine-nucleoside phosphorylase: Spith_2268; purine-nucleoside/S-methyl-5'-thioadenosine phosphorylase / adenosine deaminase: Spith_1047.
- Xanthosine 5'-phosphate => Xanthosine. Xanthosine 5'-phosphate + H2O <=> Xanthosine + Orthophosphate (R02719, EC 3.1.3.5). Catalysed by 5'/3'-nucleotidase: Spith_0891.
- Xanthosine <=> Xanthine. Xanthosine + Orthophosphate <=> Xanthine + alpha-D-Ribose 1-phosphate (R02297, EC 2.4.2.1). Catalysed by purine-nucleoside phosphorylase: Spith_2268.
- ATP => dATP. ATP + Formate <=> dATP + CO2 + H2O (R11634, EC 1.1.98.6). Catalysed by ribonucleoside-triphosphate reductase (formate): Spith_1464.
- GTP => dGTP. GTP + Formate <=> dGTP + CO2 + H2O (R11633, EC 1.1.98.6). Catalysed by ribonucleoside-triphosphate reductase (formate): Spith_1464.
- UTP => UMP. UTP + H2O <=> UMP + Diphosphate (R00662, EC 3.6.1.-). Catalysed by nucleoside triphosphate pyrophosphatase: Spith_0852.
- UTP => dUTP. UTP + Formate <=> dUTP + CO2 + H2O (R11635, EC 1.1.98.6). Catalysed by ribonucleoside-triphosphate reductase (formate): Spith_1464.
- CTP => CMP. CTP + H2O <=> CMP + Diphosphate (R00515, EC 3.6.1.-). Catalysed by nucleoside triphosphate pyrophosphatase: Spith_0852.
- CTP => dCTP. CTP + Formate <=> dCTP + CO2 + H2O (R11636, EC 1.1.98.6). Catalysed by ribonucleoside-triphosphate reductase (formate): Spith_1464.
- XTP => Xanthosine 5'-phosphate. XTP + H2O <=> Xanthosine 5'-phosphate + Diphosphate (R02720, EC 3.6.1.66). Catalysed by XTP/dITP diphosphohydrolase: Spith_1898.
- dIDP <=> dITP. ATP + dIDP <=> ADP + dITP (R03530, EC 2.7.4.6). Catalysed by nucleoside-diphosphate kinase: Spith_1804.
- dITP => 2'-Deoxyinosine 5'-phosphate. dITP + H2O <=> 2'-Deoxyinosine 5'-phosphate + Diphosphate (R03531, EC 3.6.1.66). Catalysed by XTP/dITP diphosphohydrolase: Spith_1898.
- 2'-Deoxyinosine 5'-phosphate => Deoxyinosine. 2'-Deoxyinosine 5'-phosphate + H2O <=> Deoxyinosine + Orthophosphate (R12958, EC 3.1.3.5). Catalysed by 5'/3'-nucleotidase: Spith_0891.
- Deoxyinosine <=> Hypoxanthine. Deoxyinosine + Orthophosphate <=> Hypoxanthine + 2-Deoxy-D-ribose 1-phosphate (R02748, EC 2.4.2.1). Catalysed by purine-nucleoside phosphorylase: Spith_2268.
- IDP <=> ITP. ATP + IDP <=> ADP + ITP (R00722, EC 2.7.4.6). Catalysed by nucleoside-diphosphate kinase: Spith_1804.
- dAMP <=> dADP. ATP + dAMP <=> ADP + dADP (R01547, EC 2.7.4.3). Catalysed by adenylate kinase: Spith_0903.
- dAMP => Deoxyadenosine. dAMP + H2O <=> Deoxyadenosine + Orthophosphate (R02088, EC 3.1.3.5). Catalysed by 5'/3'-nucleotidase: Spith_0891.
- Deoxyadenosine => Deoxyinosine. Deoxyadenosine + H2O <=> Deoxyinosine + Ammonia (R02556, EC 3.5.4.4). Catalysed by adenosine deaminase: Spith_2294.
- Deoxyadenosine <=> Adenine. Deoxyadenosine + Orthophosphate <=> Adenine + 2-Deoxy-D-ribose 1-phosphate (R02557, EC 2.4.2.1). Catalysed by purine-nucleoside phosphorylase: Spith_2268.

## Modules complete in this genome
- Adenine ribonucleotide biosynthesis, IMP => ADP,ATP (M00049)
- Pyrimidine ribonucleotide biosynthesis, UMP => UDP/UTP,CDP/CTP (M00052)
